Aminobenzoate degradation in Toxoplasma gondii ME49
Subsystem of model_Tgondii (BioSystemsUM/merlinv4_paper), a genome-scale metabolic model of Toxoplasma gondii ME49. It holds 6 reactions and 10 genes.

- Oxygen + Phenol + H+ + NADPH <=> H2O + NADP+ + Catechol in the inside. Phenol + Oxygen + NADPH + H+ <=> Catechol + NADP+ + H2O (EC 1.14.13.7), encoded by TGME49_220360.
- 4-Carboxy-2-hydroxy-6-methoxy-6-oxohexa-2,4-dienoate <=> 2-Pyrone-4,6-dicarboxylate + Methanol in the inside. 4-Carboxy-2-hydroxy-6-methoxy-6-oxohexa-2,4-dienoate <=> 2-Pyrone-4,6-dicarboxylate + Methanol, no gene assigned.
- H2O + 4-Nitrophenyl phosphate <=> Orthophosphate + 4-Nitrophenol in the inside. 4-Nitrophenyl phosphate + H2O <=> 4-Nitrophenol + Orthophosphate (EC 3.1.3.1, 3.1.3.2, 3.1.3.41), encoded by IMC2A [TGME49_228170] or TGME49_265830 or TGME49_297650 or TGME49_228160 or GAP50 [TGME49_219320].
- Oxygen + Parathion + [Reduced NADPH---hemoprotein reductase] <=> H2O + [Oxidized NADPH---hemoprotein reductase] + Paraoxon + Sulfur in the inside. Parathion + [Reduced NADPH---hemoprotein reductase] + Oxygen <=> Paraoxon + [Oxidized NADPH---hemoprotein reductase] + Sulfur + H2O (EC 1.14.14.1), encoded by TGME49_315770.
- H2O + Benzoyl phosphate <=> Benzoate + Orthophosphate in the inside. Benzoyl phosphate + H2O <=> Benzoate + Orthophosphate (EC 3.6.1.7), encoded by TGME49_258940.
- (S)-3-Hydroxybutanoyl-CoA <=> H2O + Crotonoyl-CoA in the inside. (S)-3-Hydroxybutanoyl-CoA <=> Crotonoyl-CoA + H2O (EC 4.2.1.17), encoded by TGME49_242390 or TGME49_317705.

Genes: TGME49_220360, IMC2A, TGME49_265830, TGME49_297650, TGME49_228160, GAP50, TGME49_315770, TGME49_258940, TGME49_242390, TGME49_317705